2702.348 (emmamglass/Gardnerella-Interactions): Arginine and proline metabolism
Organism: Gardnerella vaginalis
16 reactions and 16 genes.
The model file names no subsystems; reactions are grouped by the subsystem or pathway that their identifiers have in BiGG, VMH, KEGG or MetaCyc, so a group may be only a fragment of its pathway.
The model names genes by KEGG entries, such as crs:FQB35_12790. These are probably homologs, not this organism's own genes.

- Creatinine + H2O <=> Creatine in the cytosol. Creatinine amidohydrolase (EC 3.5.2.10), encoded by crs:FQB35_12790.
- 4-Guanidinobutanamide + H2O => 4-Guanidinobutanoate + NH3 in the cytosol. 4-Guanidinobutanamide amidohydrolase (EC 3.5.1.4), encoded by lmu:LBLM1_05515 or lagg:B0E33_10030 or vei:Veis_0353.
- gamma-L-Glutamylputrescine + H2O + O2 => gamma-glutamyl-gamma-butyraldehyde + H2O2 + NH3 in the cytosol. rxn05124 (EC 1.4.3.-, 1.4.3.M3), encoded by bac:BamMC406_5161.
- H2O + H+ + Creatinine <=> N-Methylhydantoin + NH3 in the cytosol. Creatinine iminohydrolase (EC 3.5.4.1, 3.5.4.21), encoded by lru:HMPREF0538_21437 or plen:EIM92_03360 or sfa:Sfla_2548.
- (2S,4R)-2-amino-4-hydroxypentanedioate + 2-Oxoglutarate <=> (2R)-2-hydroxy-4-oxopentanedioate + L-Glutamate in the cytosol. L-erythro-4-Hydroxyglutamate:2-oxoglutarate aminotransferase (EC 2.6.1.1, 2.6.1.23), encoded by barb:AOA66_0838.
- ATP + L-Glutamate <=> L-Glutamyl 5-phosphate + ADP in the cytosol. ATP-L-glutamate 5-phosphotransferase (EC 2.7.2.11), encoded by lre:Lreu_0346.
- NADPH + H+ + L-Glutamyl 5-phosphate => L-Glutamate5-semialdehyde + NADP + Phosphate in the cytosol. Glutamate-5-Semialdehyde Dehydrogenase, Glyoxysome (EC 1.2.1.41), encoded by lrr:N134_01815.
- 2-Oxoglutarate + Ornithine <=> L-Glutamate + L-Glutamate5-semialdehyde in the cytosol. L-Ornithine:2-oxo-acid aminotransferase (EC 2.6.1.13), no gene assigned.
- Allophanate + H2O + 3 H+ => 2 CO2 + 2 NH3 in the cytosol. Urea-1-carboxylate amidohydrolase (EC 3.5.1.54), encoded by ndp:E2C04_14660.
- trans-4-Hydroxy-L-proline + NAD <=> 3-Hydroxy-L-1-pyrroline-5-carboxylate + NADH + 2 H+ in the cytosol. HPROa (EC 1.5.1.2), encoded by lrr:N134_01810.
- NADP + trans-4-Hydroxy-L-proline <=> NADPH + 2 H+ + 3-Hydroxy-L-1-pyrroline-5-carboxylate in the cytosol. L-hydroxyproline dehydrogenase (NADP) (EC 1.5.1.2), encoded by lrr:N134_01810.
- Ornithine => L-Proline + NH3 in the cytosol. L-Ornithine Ammonia-Lyase (Cyclizing; L-Proline-Forming) (EC 4.3.1.12), encoded by car:cauri_1343.
- L-Proline + NADP <=> 1-Pyrroline-5-carboxylate + NADPH + 2 H+ in the cytosol. 1-pyrroline-5-carboxylate reductase (EC 1.5.1.2), encoded by lrr:N134_01810.
- NAD + L-Proline <=> NADH + 2 H+ + 1-Pyrroline-5-carboxylate in the cytosol. 1-pyrroline-5-carboxylate reductase (EC 1.5.1.2), encoded by lrr:N134_01810.
- H2O + L-Arginine => NH3 + Citrulline in the cytosol. ARGININE-DEIMINASE-RXN (EC 3.5.3.6), encoded by lre:Lreu_0445.
- Ornithine + Carbamoylphosphate => Phosphate + H+ + Citrulline in the cytosol. Carbamoyl-phosphate:L-ornithine carbamoyltransferase (EC 2.1.3.3), encoded by lru:HMPREF0538_21647.